GCA_002925905.1 (dienerlab/2026_strain_course), a genome-scale metabolic model of an organism or community that the file does not name: subsystems with one or two reactions (part 3 of 4)

(S,S)-butanediol degradation
- NAD + (S,S)-2,3-Butanediol ⇌ H+ + NADH + ACTN in the cytosol. (S,S)-Butane-2,3-diol:NAD+ oxidoreductase (EC 1.1.1.76), encoded by PRDB01000003_1_27 or PRDB01000015_1_59.
- NAD + (S,S)-2,3-Butanediol ⇌ H+ + NADH + (S)-Acetoin in the cytosol. (S,S)-Butane-2,3-diol:NAD+ oxidoreductase (EC 1.1.1.76), encoded by PRDB01000003_1_27 or PRDB01000015_1_59.

(S,S)-butanediol biosynthesis
- NAD + (S,S)-2,3-Butanediol ⇌ H+ + NADH + ACTN in the cytosol. (S,S)-Butane-2,3-diol:NAD+ oxidoreductase (EC 1.1.1.76), encoded by PRDB01000003_1_27 or PRDB01000015_1_59.
- NAD + (S,S)-2,3-Butanediol ⇌ H+ + NADH + (S)-Acetoin in the cytosol. (S,S)-Butane-2,3-diol:NAD+ oxidoreductase (EC 1.1.1.76), encoded by PRDB01000003_1_27 or PRDB01000015_1_59.

allantoin degradation to ureidoglycolate II (ammonia producing)
- H2O + 2 H+ + Allantoate → CO2 + NH3 + Ureidoglycine in the cytosol. allantoate amidinohydrolase (decarboxylating) (EC 3.5.3.9), encoded by PRDB01000008_1_199 or PRDB01000010_1_211 or PRDB01000011_1_209.
- 2 H2O + 2 H+ + Allantoate → CO2 + 2 NH3 + Ureidoglycolate in the cytosol. allantoate amidohydrolase (EC 3.5.3.9), encoded by PRDB01000008_1_199 or PRDB01000010_1_211 or PRDB01000011_1_209.

L-arabinose degradation V
- L-Arabinonate → H2O + 2-Dehydro-3-deoxy-L-pentonate in the cytosol. L-Arabinonate hydro-lyase (EC 4.2.1.25), encoded by PRDB01000001_1_382.

phenylethylamine degradation II
- H2O + NAD + alpha-Tolualdehyde ⇌ H+ + NADH + PACT in the cytosol. Phenylacetaldehyde:NAD+ oxidoreductase (EC 1.2.1.39), encoded by PRDB01000001_1_1227 or PRDB01000001_1_718 or PRDB01000001_1_760 or PRDB01000001_1_866 or PRDB01000001_1_880 or PRDB01000002_1_49 or PRDB01000005_1_69 or PRDB01000006_1_224 or PRDB01000007_1_26 or PRDB01000007_1_68 or PRDB01000007_1_75 or PRDB01000008_1_181 or PRDB01000011_1_191.

styrene degradation
- H2O + NAD + alpha-Tolualdehyde ⇌ H+ + NADH + PACT in the cytosol. Phenylacetaldehyde:NAD+ oxidoreductase (EC 1.2.1.39), encoded by PRDB01000001_1_1227 or PRDB01000001_1_718 or PRDB01000001_1_760 or PRDB01000001_1_866 or PRDB01000001_1_880 or PRDB01000002_1_49 or PRDB01000005_1_69 or PRDB01000006_1_224 or PRDB01000007_1_26 or PRDB01000007_1_68 or PRDB01000007_1_75 or PRDB01000008_1_181 or PRDB01000011_1_191.

phenylethanol degradation
- H2O + NAD + alpha-Tolualdehyde ⇌ H+ + NADH + PACT in the cytosol. Phenylacetaldehyde:NAD+ oxidoreductase (EC 1.2.1.39), encoded by PRDB01000001_1_1227 or PRDB01000001_1_718 or PRDB01000001_1_760 or PRDB01000001_1_866 or PRDB01000001_1_880 or PRDB01000002_1_49 or PRDB01000005_1_69 or PRDB01000006_1_224 or PRDB01000007_1_26 or PRDB01000007_1_68 or PRDB01000007_1_75 or PRDB01000008_1_181 or PRDB01000011_1_191.

phenylacetate degradation II (anaerobic)
- ATP + CoA + PACT → PPi + 2 H+ + AMP + Phenylacetyl-CoA in the cytosol. Phenylacetate:CoA ligase (EC 6.2.1.30), encoded by PRDB01000007_1_13.

3-chlorobenzoate degradation III (via gentisate)
- H+ + O2 + NADH + 3-Hydroxybenzoate → H2O + NAD + Gentisate in the cytosol. 3-hydroxybenzoate,NADH:oxygen oxidoreductase (6-hydroxylating) (EC 1.14.13.24), encoded by PRDB01000009_1_209.

salicylate degradation IV
- O2 + Gentisate → H+ + Maleylpyruvate in the cytosol. Gentisate:oxygen 1,2-oxidoreductase (decyclizing) (EC 1.13.11.4), encoded by PRDB01000009_1_206.

catechol degradation to 2-hydroxypentadienoate II
- H2O + NAD + 2-Hydroxymuconic semialdehyde ⇌ 2 H+ + NADH + 2-Hydroxymuconate in the cytosol. 2-Hydroxymuconate semialdehyde:NAD+ 6-oxidoreductase (EC 1.2.1.85), encoded by PRDB01000001_1_1227 or PRDB01000001_1_866 or PRDB01000001_1_880 or PRDB01000002_1_49 or PRDB01000005_1_69 or PRDB01000006_1_224 or PRDB01000007_1_26 or PRDB01000007_1_68 or PRDB01000007_1_75 or PRDB01000008_1_181 or PRDB01000011_1_191.

protocatechuate degradation III (para-cleavage pathway)
- H2O + NAD + 2-Hydroxymuconic semialdehyde ⇌ 2 H+ + NADH + 2-Hydroxymuconate in the cytosol. 2-Hydroxymuconate semialdehyde:NAD+ 6-oxidoreductase (EC 1.2.1.85), encoded by PRDB01000001_1_1227 or PRDB01000001_1_866 or PRDB01000001_1_880 or PRDB01000002_1_49 or PRDB01000005_1_69 or PRDB01000006_1_224 or PRDB01000007_1_26 or PRDB01000007_1_68 or PRDB01000007_1_75 or PRDB01000008_1_181 or PRDB01000011_1_191.

4-amino-3-hydroxybenzoate degradation
- H2O + NAD + 2-Hydroxymuconic semialdehyde ⇌ 2 H+ + NADH + 2-Hydroxymuconate in the cytosol. 2-Hydroxymuconate semialdehyde:NAD+ 6-oxidoreductase (EC 1.2.1.85), encoded by PRDB01000001_1_1227 or PRDB01000001_1_866 or PRDB01000001_1_880 or PRDB01000002_1_49 or PRDB01000005_1_69 or PRDB01000006_1_224 or PRDB01000007_1_26 or PRDB01000007_1_68 or PRDB01000007_1_75 or PRDB01000008_1_181 or PRDB01000011_1_191.

phenylmercury acetate degradation
- H+ + NADPH + Hg2+ → NADP + Hg in the cytosol. Hg:NADP+ oxidoreductase (EC 1.16.1.1), encoded by PRDB01000001_1_1080 or PRDB01000022_1_50 or PRDB01000025_1_49.

L-ascorbate biosynthesis III
- H+ + FAD + Sorbitol → FADH2 + L-Sorbose in the cytosol. D-Sorbitol:(acceptor) 1-oxidoreductase (EC 1.1.99.21), encoded by PRDB01000001_1_1096 or PRDB01000006_1_5 or PRDB01000007_1_39.

2-keto-L-gulonate biosynthesis
- H+ + FAD + Sorbitol → FADH2 + L-Sorbose in the cytosol. D-Sorbitol:(acceptor) 1-oxidoreductase (EC 1.1.99.21), encoded by PRDB01000001_1_1096 or PRDB01000006_1_5 or PRDB01000007_1_39.

D-galactose degradation II
- H2O + L-Gulonolactone ⇌ H+ + Gulonate in the cytosol. L-Gulono-1,4-lactone lactonohydrolase (EC 3.1.1.17), no gene assigned.

naphthalene degradation (aerobic)
- H2O + NAD + Salicylaldehyde ⇌ 2 H+ + NADH + SALC in the cytosol. salicylaldehyde:NAD+ oxidoreductase (EC 1.2.1.65), encoded by PRDB01000001_1_1227 or PRDB01000001_1_866 or PRDB01000001_1_880 or PRDB01000002_1_49 or PRDB01000005_1_69 or PRDB01000006_1_224 or PRDB01000007_1_26 or PRDB01000007_1_75 or PRDB01000008_1_181 or PRDB01000011_1_191.

carbaryl degradation
- H2O + NAD + Salicylaldehyde ⇌ 2 H+ + NADH + SALC in the cytosol. salicylaldehyde:NAD+ oxidoreductase (EC 1.2.1.65), encoded by PRDB01000001_1_1227 or PRDB01000001_1_866 or PRDB01000001_1_880 or PRDB01000002_1_49 or PRDB01000005_1_69 or PRDB01000006_1_224 or PRDB01000007_1_26 or PRDB01000007_1_75 or PRDB01000008_1_181 or PRDB01000011_1_191.

D-arabinose degradation IV
- D-Arabinonate → H2O + 2-Dehydro-3-deoxy-D-xylonate in the cytosol. D-Arabinonate hydro-lyase (EC 4.2.1.5), encoded by PRDB01000007_1_99.

gallate biosynthesis
- 5-Dehydroquinate → H2O + 3-Dehydroshikimate in the cytosol. 3-Dehydroquinate hydro-lyase (EC 4.2.1.10), encoded by PRDB01000001_1_1033.

biotin biosynthesis from 8-amino-7-oxononanoate II
- CO2 + ATP + 7-8-Diaminononanoate → Phosphate + 3 H+ + ADP + Dethiobiotin in the cytosol. 7,8-Diaminononanoate:carbon-dioxide cyclo-ligase (EC 6.3.3.3), encoded by PRDB01000006_1_159 or PRDB01000013_1_39.
- 2 S-Adenosyl-L-methionine + Dethiobiotin + 2 Reducedferredoxin + S → 2 L-Methionine + BIOT + 2 5'-Deoxyadenosine + 2 Oxidizedferredoxin in the cytosol. Dethiobiotin:sulfur sulfurtransferase (EC 2.8.1.6), encoded by PRDB01000013_1_36.

biotin biosynthesis from 8-amino-7-oxononanoate III
- CO2 + ATP + 7-8-Diaminononanoate → Phosphate + 3 H+ + ADP + Dethiobiotin in the cytosol. 7,8-Diaminononanoate:carbon-dioxide cyclo-ligase (EC 6.3.3.3), encoded by PRDB01000006_1_159 or PRDB01000013_1_39.
- 2 S-Adenosyl-L-methionine + Dethiobiotin + 2 Reducedferredoxin + S → 2 L-Methionine + BIOT + 2 5'-Deoxyadenosine + 2 Oxidizedferredoxin in the cytosol. Dethiobiotin:sulfur sulfurtransferase (EC 2.8.1.6), encoded by PRDB01000013_1_36.

8-amino-7-oxononanoate biosynthesis III
- H+ + L-Alanine + Pimeloyl-CoA → CO2 + CoA + 8-Amino-7-oxononanoate in the cytosol. 6-Carboxyhexanoyl-CoA:L-alanine C-carboxyhexanoyltransferase (decarboxylating) (EC 2.3.1.47), encoded by PRDB01000001_1_71 or PRDB01000013_1_37.

8-amino-7-oxononanoate biosynthesis II
- H+ + L-Alanine + Pimeloyl-CoA → CO2 + CoA + 8-Amino-7-oxononanoate in the cytosol. 6-Carboxyhexanoyl-CoA:L-alanine C-carboxyhexanoyltransferase (decarboxylating) (EC 2.3.1.47), encoded by PRDB01000001_1_71 or PRDB01000013_1_37.

indolmycin biosynthesis
- L-Glutamate5-semialdehyde → H2O + H+ + 1-Pyrroline-5-carboxylate in the cytosol. L-glutamate 5-semialdehyde dehydratase (spontaneous), no gene assigned.
- H2O + 2-amino-2-deoxyisochorismic acid → H+ + Pyruvate + trans-2,3-dihydro-3-hydroxyanthranilic acid in the cytosol. phenazine-1-carboxylic acid synthesis, step 2 (EC 1.1.1.399), encoded by PRDB01000004_1_421 or PRDB01000008_1_154 or PRDB01000015_1_2.

CDP-4-dehydro-3,6-dideoxy-D-glucose biosynthesis
- H+ + NADH + CDP-4-dehydro-6-deoxy-D-glucose → H2O + NAD + CDP-4-dehydro-3,6-dideoxy-D-glucose in the cytosol. CDP-4-dehydro-3,6-dideoxy-D-glucose:NAD+ 3-oxydoreductase (EC 1.17.1.1), encoded by PRDB01000007_1_125.
- H+ + NADPH + CDP-4-dehydro-6-deoxy-D-glucose → H2O + NADP + CDP-4-dehydro-3,6-dideoxy-D-glucose in the cytosol. CDP-4-dehydro-3,6-dideoxy-D-glucose:NADP+ 3-oxydoreductase (EC 1.17.1.1), encoded by PRDB01000007_1_125.

hydroxymethylpyrimidine salvage
- ATP + Toxopyrimidine → H+ + ADP + 4-Amino-5-phosphomethyl-2-methylpyrimidine in the cytosol. ATP:4-amino-5-hydroxymethyl-2-methylpyrimidine 5-phosphotransferase (EC 2.7.1.49), encoded by PRDB01000014_1_177 or PRDB01000029_1_4.
- H+ + ATP + 4-Amino-5-phosphomethyl-2-methylpyrimidine ⇌ ADP + 4-Amino-2-methyl-5-diphosphomethylpyrimidine in the cytosol. ATP:4-amino-2-methyl-5-phosphomethylpyrimidine phosphotransferase (EC 2.7.4.7), encoded by PRDB01000029_1_4.

gallate degradation II
- O2 + Gallate → H2O + H+ + 2-Pyrone-4,6-dicarboxylate in the cytosol. Gallate:oxygen 3,4-oxidoreductase (decyclizing) (EC 1.13.11.3), no gene assigned.

D-allose degradation
- ATP + D-Allose → ADP + D-Allose 6-phosphate in the cytosol. ATP:D-allose 6-phosphotransferase (EC 2.7.1.55), encoded by PRDB01000001_1_584.
- D-Allose 6-phosphate ⇌ Allulose 6-phosphate in the cytosol. D-allose-6-phosphate aldose-ketose-isomerase (EC 5.3.1.-), encoded by PRDB01000001_1_590.

cyclohexanol degradation
- H2O + 2-Oxepanone → H+ + 6-Hydroxyhexanoate in the cytosol. epsilon-Caprolactone lactonohydrolase (EC 3.1.1.17), no gene assigned.
- H2O + NADP + 6-Oxohexanoate ⇌ 2 H+ + NADPH + Adipate in the cytosol. 6-Oxohexanoate:NADP oxidoreductase (EC 1.2.1.4), encoded by PRDB01000001_1_1227 or PRDB01000001_1_866 or PRDB01000001_1_880 or PRDB01000002_1_49 or PRDB01000005_1_69 or PRDB01000006_1_224 or PRDB01000007_1_26 or PRDB01000007_1_68 or PRDB01000008_1_181 or PRDB01000011_1_191.

L-rhamnose degradation III
- L-Rhamnonate → H2O + 2-Dehydro-3-deoxy-L-rhamnonate in the cytosol. L-Rhamnonate hydro-lyase (EC 4.2.1.90), encoded by PRDB01000009_1_128.
- H2O + 2-amino-2-deoxyisochorismic acid → H+ + Pyruvate + trans-2,3-dihydro-3-hydroxyanthranilic acid in the cytosol. phenazine-1-carboxylic acid synthesis, step 2 (EC 1.1.1.399), encoded by PRDB01000004_1_421 or PRDB01000008_1_154 or PRDB01000015_1_2.

2-amino-3-carboxymuconate semialdehyde degradation to 2-hydroxypentadienoate
- H2O + NAD + 2-Aminomuconate semialdehyde ⇌ 3 H+ + NADH + o-Aminomuconate in the cytosol. 2-Aminomuconate semialdehyde:NAD+ 6-oxidoreductase (EC 1.2.1.32), encoded by PRDB01000001_1_1227 or PRDB01000001_1_880 or PRDB01000002_1_49 or PRDB01000005_1_69 or PRDB01000007_1_26 or PRDB01000007_1_68 or PRDB01000007_1_75 or PRDB01000008_1_181 or PRDB01000011_1_191.
- H2O + NAD + 2-Hydroxy-5-methyl-cis,cis-muconic semialdehyde ⇌ 2 H+ + NADH + 2-Hydroxy-5-methyl-cis,cis-muconate in the cytosol. 2-hydroxy-5-methyl-cis,cis-muconic semialdehyde:NAD+ 6-oxidoreductase (EC 1.2.1.32), encoded by PRDB01000001_1_1227 or PRDB01000001_1_880 or PRDB01000002_1_49 or PRDB01000005_1_69 or PRDB01000007_1_26 or PRDB01000007_1_68 or PRDB01000007_1_75 or PRDB01000008_1_181 or PRDB01000011_1_191.

2-aminophenol degradation
- H2O + NAD + 2-Aminomuconate semialdehyde ⇌ 3 H+ + NADH + o-Aminomuconate in the cytosol. 2-Aminomuconate semialdehyde:NAD+ 6-oxidoreductase (EC 1.2.1.32), encoded by PRDB01000001_1_1227 or PRDB01000001_1_880 or PRDB01000002_1_49 or PRDB01000005_1_69 or PRDB01000007_1_26 or PRDB01000007_1_68 or PRDB01000007_1_75 or PRDB01000008_1_181 or PRDB01000011_1_191.
- H2O + NAD + 2-Hydroxy-5-methyl-cis,cis-muconic semialdehyde ⇌ 2 H+ + NADH + 2-Hydroxy-5-methyl-cis,cis-muconate in the cytosol. 2-hydroxy-5-methyl-cis,cis-muconic semialdehyde:NAD+ 6-oxidoreductase (EC 1.2.1.32), encoded by PRDB01000001_1_1227 or PRDB01000001_1_880 or PRDB01000002_1_49 or PRDB01000005_1_69 or PRDB01000007_1_26 or PRDB01000007_1_68 or PRDB01000007_1_75 or PRDB01000008_1_181 or PRDB01000011_1_191.

anthranilate degradation II (aerobic)
- 2 H+ + O2 + 2 NADH + Anthranilyl-CoA → H2O + 2 NAD + 2-Amino-5-oxo-cyclohex-1-enecarboxy-CoA in the cytosol. anthranilyl-CoA,NADH:oxygen oxidoreductase (de-aromatizing) (EC 1.14.13.40), encoded by PRDB01000002_1_212.
- 2 H+ + O2 + 2 NADPH + Anthranilyl-CoA → H2O + 2 NADP + 2-Amino-5-oxo-cyclohex-1-enecarboxy-CoA in the cytosol. anthranilyl-CoA,NADH:oxygen oxidoreductase (de-aromatizing) (EC 1.14.13.40), encoded by PRDB01000002_1_212.

2-aminoethylphosphonate degradation II
- Pyruvate + Ciliatine ⇌ L-Alanine + Phosphonoacetaldehyde in the cytosol. (2-Aminoethyl)phosphonate:pyruvate aminotransferase (EC 2.6.1.37), encoded by PRDB01000001_1_170.

2-aminoethylphosphonate biosynthesis
- Pyruvate + Ciliatine ⇌ L-Alanine + Phosphonoacetaldehyde in the cytosol. (2-Aminoethyl)phosphonate:pyruvate aminotransferase (EC 2.6.1.37), encoded by PRDB01000001_1_170.

Kdo transfer to lipid IVA I
- CMP-KDO + Lipid IV(A) → H+ + CMP + KDO-lipid IV(A) in the cytosol. CMP-3-deoxy-D-manno-oct-2-ulosonate:lipid IVA 3-deoxy-D-manno-oct-2-ulosonate transferase (EC 2.4.99.12), encoded by PRDB01000001_1_83.
- CMP-KDO + KDO-lipid IV(A) → H+ + CMP + kdo2-lipid iva in the cytosol. CMP-3-deoxy-D-manno-oct-2-ulosonate:(KDO)-lipid IVA 3-deoxy-D-manno-oct-2-ulosonate transferase (EC 2.4.99.13), encoded by PRDB01000001_1_83.

Kdo transfer to lipid IVA II
- CMP-KDO + Lipid IV(A) → H+ + CMP + KDO-lipid IV(A) in the cytosol. CMP-3-deoxy-D-manno-oct-2-ulosonate:lipid IVA 3-deoxy-D-manno-oct-2-ulosonate transferase (EC 2.4.99.12), encoded by PRDB01000001_1_83.

Kdo transfer to lipid IVA (P. putida)
- CMP-KDO + Lipid IV(A) → H+ + CMP + KDO-lipid IV(A) in the cytosol. CMP-3-deoxy-D-manno-oct-2-ulosonate:lipid IVA 3-deoxy-D-manno-oct-2-ulosonate transferase (EC 2.4.99.12), encoded by PRDB01000001_1_83.
- CMP-KDO + KDO-lipid IV(A) → H+ + CMP + kdo2-lipid iva in the cytosol. CMP-3-deoxy-D-manno-oct-2-ulosonate:(KDO)-lipid IVA 3-deoxy-D-manno-oct-2-ulosonate transferase (EC 2.4.99.13), encoded by PRDB01000001_1_83.

Kdo transfer to lipid IVA (P. gingivalis)
- CMP-KDO + Lipid IV(A) → H+ + CMP + KDO-lipid IV(A) in the cytosol. CMP-3-deoxy-D-manno-oct-2-ulosonate:lipid IVA 3-deoxy-D-manno-oct-2-ulosonate transferase (EC 2.4.99.12), encoded by PRDB01000001_1_83.
- CMP-KDO + KDO-lipid IV(A) → H+ + CMP + kdo2-lipid iva in the cytosol. CMP-3-deoxy-D-manno-oct-2-ulosonate:(KDO)-lipid IVA 3-deoxy-D-manno-oct-2-ulosonate transferase (EC 2.4.99.13), encoded by PRDB01000001_1_83.

Kdo transfer to lipid IVA (generic)
- CMP-KDO + Lipid IV(A) → H+ + CMP + KDO-lipid IV(A) in the cytosol. CMP-3-deoxy-D-manno-oct-2-ulosonate:lipid IVA 3-deoxy-D-manno-oct-2-ulosonate transferase (EC 2.4.99.12), encoded by PRDB01000001_1_83.
- CMP-KDO + KDO-lipid IV(A) → H+ + CMP + kdo2-lipid iva in the cytosol. CMP-3-deoxy-D-manno-oct-2-ulosonate:(KDO)-lipid IVA 3-deoxy-D-manno-oct-2-ulosonate transferase (EC 2.4.99.13), encoded by PRDB01000001_1_83.

Kdo transfer to lipid IVA (Vibrio cholerae serogroup O1 El Tor)
- CMP-KDO + Lipid IV(A) → H+ + CMP + KDO-lipid IV(A) in the cytosol. CMP-3-deoxy-D-manno-oct-2-ulosonate:lipid IVA 3-deoxy-D-manno-oct-2-ulosonate transferase (EC 2.4.99.12), encoded by PRDB01000001_1_83.

Kdo transfer to lipid IVA (Brucella)
- CMP-KDO + Lipid IV(A) → H+ + CMP + KDO-lipid IV(A) in the cytosol. CMP-3-deoxy-D-manno-oct-2-ulosonate:lipid IVA 3-deoxy-D-manno-oct-2-ulosonate transferase (EC 2.4.99.12), encoded by PRDB01000001_1_83.
- CMP-KDO + KDO-lipid IV(A) → H+ + CMP + kdo2-lipid iva in the cytosol. CMP-3-deoxy-D-manno-oct-2-ulosonate:(KDO)-lipid IVA 3-deoxy-D-manno-oct-2-ulosonate transferase (EC 2.4.99.13), encoded by PRDB01000001_1_83.

Kdo transfer to lipid IVA (H. pylori)
- CMP-KDO + Lipid IV(A) → H+ + CMP + KDO-lipid IV(A) in the cytosol. CMP-3-deoxy-D-manno-oct-2-ulosonate:lipid IVA 3-deoxy-D-manno-oct-2-ulosonate transferase (EC 2.4.99.12), encoded by PRDB01000001_1_83.
- CMP-KDO + KDO-lipid IV(A) → H+ + CMP + kdo2-lipid iva in the cytosol. CMP-3-deoxy-D-manno-oct-2-ulosonate:(KDO)-lipid IVA 3-deoxy-D-manno-oct-2-ulosonate transferase (EC 2.4.99.13), encoded by PRDB01000001_1_83.

lactose degradation II
- H2O + 3-Ketolactose → beta-D-Glucose + 3-Keto-beta-D-galactose in the cytosol. 3-Ketolactose galactohydrolase (EC 3.2.1.23), encoded by PRDB01000001_1_701 or PRDB01000004_1_133 or PRDB01000006_1_193 or PRDB01000006_1_81 or PRDB01000009_1_213 or PRDB01000010_1_128 or PRDB01000010_1_220 or PRDB01000014_1_121 or PRDB01000015_1_116 or PRDB01000015_1_14 or PRDB01000020_1_134 or PRDB01000031_1_80.

isopenicillin N biosynthesis
- H2O + 3 ATP + L-Cysteine + L-Valine + L-2-Aminoadipate → 3 PPi + 6 H+ + 3 AMP + ACV in the cytosol. L-2-aminohexanedioate:L-cysteine:L-valine ligase (AMP-forming, valine-inverting) (EC 6.3.2.26), encoded by PRDB01000008_1_163.

(5R)-carbapenem carboxylate biosynthesis
- 2 H+ + NADH + 4-Hydroxy-L-glutamate ⇌ H2O + NAD + L-4-Hydroxyglutamatesemialdehyde in the cytosol. L-erythro-4-Hydroxyglutamate:NAD+ oxidoreductase (EC 1.2.1.88), encoded by PRDB01000001_1_880 or PRDB01000007_1_26 or PRDB01000007_1_68 or PRDB01000011_1_170.
- L-Proline + Ubiquinone-8 → H+ + 1-Pyrroline-5-carboxylate + Ubiquinol-8 in the cytosol. proline oxidase (EC 1.5.5.2), encoded by PRDB01000010_1_22 or PRDB01000011_1_170.

nylon-6 oligomer degradation
- H2O + NADP + 6-Oxohexanoate ⇌ 2 H+ + NADPH + Adipate in the cytosol. 6-Oxohexanoate:NADP oxidoreductase (EC 1.2.1.4), encoded by PRDB01000001_1_1227 or PRDB01000001_1_866 or PRDB01000001_1_880 or PRDB01000002_1_49 or PRDB01000005_1_69 or PRDB01000006_1_224 or PRDB01000007_1_26 or PRDB01000007_1_68 or PRDB01000008_1_181 or PRDB01000011_1_191.

adenosylcobinamide-GDP salvage from assorted adenosylcobamides
- GTP + Adenosyl cobinamide phosphate ⇌ PPi + Adenosylcobinamide-GDP in the cytosol. Adenosyl cobinamide phosphate guanyltransferase (EC 2.7.7.62), encoded by PRDB01000015_1_182.

p-cumate degradation to 2-hydroxypentadienoate
- H+ + O2 + NADH + p-Cumate → NAD + cis-2,3-Dihydroxy-2,3-dihydro-p-cumate in the cytosol. rxn03561 (EC 1.14.12.25), encoded by PRDB01000007_1_123.
- H2O + 2-Hydroxy-6-oxo-7-methylocta-2,4-dienoate → H+ + Oxopent-4-enoate + Isobutyrate in the cytosol. 2-Hydroxy-6-oxo-7-methylocta-2,4-dienoate acylhydrolase (EC 3.7.1.-), encoded by PRDB01000002_1_154.

phenol degradation I (aerobic)
- H+ + O2 + NADPH + Resorcin → H2O + NADP + Hydroxyquinol in the cytosol. Resorcinol,NADPH:oxogen oxidoreductase (2-hydroxylating) (EC 1.14.13.219), encoded by PRDB01000002_1_156.

chlorinated phenols degradation
- H+ + O2 + NADPH + Resorcin → H2O + NADP + Hydroxyquinol in the cytosol. Resorcinol,NADPH:oxogen oxidoreductase (2-hydroxylating) (EC 1.14.13.219), encoded by PRDB01000002_1_156.

4-toluenesulfonate degradation I
- NAD + 4-Sulfobenzyl alcohol ⇌ H+ + NADH + 4-Sulfobenzaldehyde in the cytosol. 4-(hydroxymethyl)benzenesulfonate:NAD+ oxidoreductase (EC 1.1.1.257), encoded by PRDB01000001_1_1227 or PRDB01000001_1_880 or PRDB01000002_1_49 or PRDB01000007_1_26 or PRDB01000007_1_68 or PRDB01000007_1_75 or PRDB01000008_1_181.
- H2O + NAD + 4-Sulfobenzaldehyde ⇌ 2 H+ + NADH + 4-Sulfobenzoate in the cytosol. 4-formylbenzenesulfonate:NAD+ oxidoreductase (EC 1.2.1.62), encoded by PRDB01000001_1_1227 or PRDB01000001_1_880 or PRDB01000002_1_49 or PRDB01000007_1_26 or PRDB01000007_1_68 or PRDB01000007_1_75 or PRDB01000008_1_181.

fluoroacetate degradation
- H2O + Chloroacetic acid ⇌ H+ + Glycolate + Cl- in the cytosol. Chloroacetic acid halidohydrolase (EC 3.8.1.2), no gene assigned.

2-chloroacrylate degradation I
- H2O + Chloroacetic acid ⇌ H+ + Glycolate + Cl- in the cytosol. Chloroacetic acid halidohydrolase (EC 3.8.1.2), no gene assigned.
- H2O + (S)-2-Haloacid ⇌ 2 H+ + Halide + (R)-2-Hydroxyacid in the cytosol. (S)-2-haloacid halidohydrolase (EC 3.8.1.2), no gene assigned.

butachlor degradation
- H2O + Chloroacetic acid ⇌ H+ + Glycolate + Cl- in the cytosol. Chloroacetic acid halidohydrolase (EC 3.8.1.2), no gene assigned.

formaldehyde oxidation V (bacillithiol-dependent)
- NAD + Formaldehyde + Mycothiol ⇌ H+ + NADH + S-Formylmycothiol in the cytosol. formaldehyde:NAD+ oxidoreductase (mycothiol-formylating) (EC 1.1.1.306), encoded by PRDB01000001_1_137 or PRDB01000001_1_774.
- NAD + (1S,2R,3R,4S,5S,6R)-2,3,4,5,6-pentahydroxycyclohexyl 2-{[N-acetyl-S-(hydroxymethyl)-L-cysteinyl]amino}-2-deoxy-alpha-D-glucopyranoside ⇌ H+ + NADH + S-Formylmycothiol in the cytosol. S-(hydroxymethyl)mycothiol:NAD+ oxidoreductase (EC 1.1.1.306), encoded by PRDB01000001_1_137 or PRDB01000001_1_774.

formaldehyde oxidation III (mycothiol-dependent)
- NAD + Formaldehyde + Mycothiol ⇌ H+ + NADH + S-Formylmycothiol in the cytosol. formaldehyde:NAD+ oxidoreductase (mycothiol-formylating) (EC 1.1.1.306), encoded by PRDB01000001_1_137 or PRDB01000001_1_774.
- NAD + (1S,2R,3R,4S,5S,6R)-2,3,4,5,6-pentahydroxycyclohexyl 2-{[N-acetyl-S-(hydroxymethyl)-L-cysteinyl]amino}-2-deoxy-alpha-D-glucopyranoside ⇌ H+ + NADH + S-Formylmycothiol in the cytosol. S-(hydroxymethyl)mycothiol:NAD+ oxidoreductase (EC 1.1.1.306), encoded by PRDB01000001_1_137 or PRDB01000001_1_774.

taurine degradation IV
- O2 + 2-Oxoglutarate + Taurine → CO2 + Succinate + Sulfite + Aminoacetaldehyde in the cytosol. Taurine, 2-oxoglutarate:O2 oxidoreductase (sulfite-forming) (EC 1.14.11.17), encoded by PRDB01000001_1_1308 or PRDB01000010_1_3.

clavulanate biosynthesis
- H2O + Amidinoproclavaminate → Urea + Proclavaminate in the cytosol. Amidinoproclavaminate amidinohydrolase (EC 3.5.3.22), encoded by PRDB01000005_1_94.

dibenzo-p-dioxin degradation
- H2O + 2-Hydroxy-6-oxo-6-(2-hydroxyphenoxy)-hexa-2,4-dienoate ⇌ H+ + Catechol + 2-Hydroxymuconate in the cytosol. 2-hydroxy-6-oxo-6-(2-hydroxyphenoxy)-hexa-2,4-dienoate benzoylhydrolase (EC 3.7.1.8), encoded by PRDB01000002_1_154.

2-isopropylphenol degradation
- H2O + 2-Hydroxy-6-oxo-7-methylocta-2,4-dienoate → H+ + Oxopent-4-enoate + Isobutyrate in the cytosol. 2-Hydroxy-6-oxo-7-methylocta-2,4-dienoate acylhydrolase (EC 3.7.1.-), encoded by PRDB01000002_1_154.

4-aminobenzoate biosynthesis II
- ADC → H+ + Pyruvate + ABEE in the cytosol. 4-amino-4-deoxychorismate pyruvate-lyase (EC 4.1.3.38), encoded by PRDB01000010_1_104 or PRDB01000011_1_111 or PRDB01000011_1_112.

benzoyl-CoA degradation II (anaerobic)
- CoA + 3-Ketopimelyl-CoA ⇌ Acetyl-CoA + Glutaryl-CoA in the cytosol. dicarboxylate 3oxoacyl-coa thiolase (c7:0) (EC 2.3.1.-), encoded by PRDB01000001_1_454 or PRDB01000006_1_122 or PRDB01000007_1_12 or PRDB01000015_1_96.

toluene degradation to benzoyl-CoA (anaerobic)
- Fumarate + Toluol → Benzylsuccinate in the cytosol. Benzylsuccinate fumarate-lyase (EC 4.1.99.11), encoded by PRDB01000001_1_826 or PRDB01000011_1_198 or PRDB01000013_1_100.

D-sorbitol degradation II
- NAD + Sorbitol 6-phosphate ⇌ H+ + NADH + D-fructose-6-phosphate in the cytosol. D-sorbitol-6-phosphate:NAD 2-oxidoreductase (EC 1.1.1.140), encoded by PRDB01000001_1_512 or PRDB01000005_1_24.
- NAD + D-mannitol-1-phosphate ⇌ H+ + NADH + 6-O-phosphonato-beta-D-fructofuranose in the cytosol. D-Mannitol-1-phosphate:NAD+ 5-oxidoreductase (EC 1.1.1.17), encoded by PRDB01000001_1_507 or PRDB01000001_1_512 or PRDB01000001_1_53 or PRDB01000005_1_24.

trimethylamine degradation
- O2 + NADH + (CH3)3N → H2O + NAD + (CH3)3NO in the cytosol. N,N,N-trimethylamine,NADPH:oxygen oxidoreductase (N-oxide-forming) (EC 1.14.13.8), encoded by PRDB01000002_1_43.

PWY-8292
- O2 + NADH + (CH3)3N → H2O + NAD + (CH3)3NO in the cytosol. N,N,N-trimethylamine,NADPH:oxygen oxidoreductase (N-oxide-forming) (EC 1.14.13.8), encoded by PRDB01000002_1_43.

GDP-D-glycero-alpha-D-manno-heptose biosynthesis
- Sedoheptulose7-phosphate ⇌ D-Glycero-D-manno-heptose7-phosphate in the cytosol. D-glycero-beta-D-manno-heptose-7-phosphate aldose-ketose-isomerase (EC 5.3.1.28), encoded by PRDB01000001_1_1196 or PRDB01000004_1_199.

taurine degradation I
- Pyruvate + Taurine ⇌ L-Alanine + Sulfoacetaldehyde in the cytosol. taurine:pyruvate aminotransferase (EC 2.6.1.77), encoded by PRDB01000008_1_189.

dibenzothiophene desulfurization
- 2 H+ + NADH + FMN → NAD + FMNH2 in the cytosol. FMNH2:NAD+ oxidoreductase (EC 1.5.1.39), encoded by PRDB01000001_1_452 or PRDB01000013_1_210 or PRDB01000017_1_86.

mycothiol oxidation
- NAD + 2 Mycothiol ⇌ H+ + NADH + Mycothione in the cytosol. mycothiol:NAD+ oxidoreductase (EC 1.8.1.15), encoded by PRDB01000022_1_50.
- NADP + 2 Mycothiol ⇌ H+ + NADPH + Mycothione in the cytosol. mycothiol:NADP+ oxidoreductase (EC 1.8.1.15), encoded by PRDB01000022_1_50.

aminopropanol phosphate biosynthesis I
- ATP + L-Threonine → H+ + ADP + L-Threonine phosphate in the cytosol. threonine-phosphate synthase (EC 2.7.1.177), encoded by PRDB01000015_1_142.
- H+ + L-Threonine phosphate → CO2 + (R)-1-Aminopropan-2-yl phosphate in the cytosol. L-threonine-O-3-phosphate carboxy-lyase (EC 4.1.1.81), encoded by PRDB01000015_1_141.

pyoverdine I biosynthesis
- L-Glutamate + L-Aspartate4-semialdehyde ⇌ 2-Oxoglutarate + L-2,4-Diaminobutyrate in the cytosol. L-2,4-diaminobutyrate:2-oxoglutarate 4-aminotransferase (EC 2.6.1.76), encoded by PRDB01000004_1_130 or PRDB01000004_1_455 or PRDB01000022_1_4 or PRDB01000022_1_77.

rhizobactin 1021 biosynthesis
- L-Glutamate + L-Aspartate4-semialdehyde ⇌ 2-Oxoglutarate + L-2,4-Diaminobutyrate in the cytosol. L-2,4-diaminobutyrate:2-oxoglutarate 4-aminotransferase (EC 2.6.1.76), encoded by PRDB01000004_1_130 or PRDB01000004_1_455 or PRDB01000022_1_4 or PRDB01000022_1_77.
- H+ + L-2,4-Diaminobutyrate → CO2 + 1,3-Propanediamine in the cytosol. L-2,4-diaminobutanoate carboxy-lyase (EC 4.1.1.86), encoded by PRDB01000022_1_78.

ectoine degradation
- L-Glutamate + L-Aspartate4-semialdehyde ⇌ 2-Oxoglutarate + L-2,4-Diaminobutyrate in the cytosol. L-2,4-diaminobutyrate:2-oxoglutarate 4-aminotransferase (EC 2.6.1.76), encoded by PRDB01000004_1_130 or PRDB01000004_1_455 or PRDB01000022_1_4 or PRDB01000022_1_77.

baumannoferrin biosynthesis
- L-Glutamate + L-Aspartate4-semialdehyde ⇌ 2-Oxoglutarate + L-2,4-Diaminobutyrate in the cytosol. L-2,4-diaminobutyrate:2-oxoglutarate 4-aminotransferase (EC 2.6.1.76), encoded by PRDB01000004_1_130 or PRDB01000004_1_455 or PRDB01000022_1_4 or PRDB01000022_1_77.
- H+ + L-2,4-Diaminobutyrate → CO2 + 1,3-Propanediamine in the cytosol. L-2,4-diaminobutanoate carboxy-lyase (EC 4.1.1.86), encoded by PRDB01000022_1_78.

sulfoacetaldehyde degradation II
- H2O + NAD + Sulfoacetaldehyde ⇌ 2 H+ + NADH + Sulfoacetate in the cytosol. sulfoacetaldehyde:NAD+ oxidoreductase (EC 1.2.1.73), encoded by PRDB01000001_1_1227 or PRDB01000001_1_866 or PRDB01000001_1_880 or PRDB01000006_1_224 or PRDB01000007_1_26 or PRDB01000008_1_181.

vitamin E biosynthesis (tocopherols)
- S-Adenosyl-L-methionine + gamma-Tocopherol → H+ + S-Adenosyl-homocysteine + Vitamin E in the cytosol. S-adenosyl-L-methionine:gamma-tocopherol 5-O-methyltransferase (EC 2.1.1.95), encoded by PRDB01000002_1_100.
- S-Adenosyl-L-methionine + delta-Tocopherol → H+ + S-Adenosyl-homocysteine + beta-Tocopherol in the cytosol. S-adenosyl-L-methionine:delta-tocopherol 5-O-methyltransferase (EC 2.1.1.95), encoded by PRDB01000002_1_100.

uracil degradation III
- 2 H+ + Carbamate ⇌ CO2 + NH3 in the cytosol. carbamate hydro-lyase (EC 3.5.1.110), encoded by PRDB01000011_1_174.
- H+ + NADPH + 3-Oxopropanoate → NADP + Hydracrylic acid in the cytosol. 3-hydroxypropionate:NADP+ oxidoreductase (EC 1.1.1.298), encoded by PRDB01000006_1_177 or PRDB01000008_1_190 or PRDB01000011_1_177.

3-methylthiopropanoate biosynthesis
- O2 + 1,2-dihydroxy-3-keto-5-methylthiopentene → H+ + Formate + CO + 3-Methylthiopropionate in the cytosol. 1,2-dihydroxy-5-(methylthio)pent-1-en-3-one:oxygen oxidoreductase (formate- and CO-forming) (EC 1.13.11.53), encoded by PRDB01000008_1_124.

candicidin biosynthesis
- Acetyl-CoA + carboxybiotin → Malonyl-CoA + BIOT in the cytosol. Acetyl-CoA carbon-dioxide ligase (EC 2.1.3.15), encoded by PRDB01000001_1_1166 and PRDB01000009_1_53.
- Acetyl-CoA + Carboxybiotin-carboxyl-carrier protein → Malonyl-CoA + Holo-[carboxylase] in the cytosol. Acetyl-CoA:carbon-dioxide ligase (ADP-forming) (EC 2.1.3.15), encoded by PRDB01000001_1_1166 and PRDB01000009_1_53.

bryostatin biosynthesis
- Malonyl-CoA + ACP → CoA + Malonyl-acyl-carrierprotein- in the cytosol. Malonyl-CoA:[acyl-carrier-protein] S-malonyltransferase (EC 2.3.1.39), encoded by PRDB01000002_1_336 or PRDB01000011_1_116.

pederin biosynthesis
- Malonyl-CoA + ACP → CoA + Malonyl-acyl-carrierprotein- in the cytosol. Malonyl-CoA:[acyl-carrier-protein] S-malonyltransferase (EC 2.3.1.39), encoded by PRDB01000002_1_336 or PRDB01000011_1_116.

PWY-8438
- Malonyl-CoA + ACP → CoA + Malonyl-acyl-carrierprotein- in the cytosol. Malonyl-CoA:[acyl-carrier-protein] S-malonyltransferase (EC 2.3.1.39), encoded by PRDB01000002_1_336 or PRDB01000011_1_116.

arsenate detoxification III
- Arsenite [cytosol] ⇌ Arsenite [extracellular space]. arsenite transporter via uniport, encoded by PRDB01000009_1_84 or PRDB01000015_1_42.

L-glutamate biosynthesis V
- 2 H+ + 2-Oxoglutarate + L-Glutamine + 2 Reducedferredoxin → 2 L-Glutamate + 2 Oxidizedferredoxin in the cytosol. L-Glutamate:ferredoxin oxidoreductase (transaminating) (EC 1.4.7.1), encoded by PRDB01000004_1_259.

acyl-CoA hydrolysis
- H2O + Acyl-CoA → 2 H+ + CoA + Carboxylic acid in the cytosol. Acyl-CoA hydrolase (EC 3.1.2.20), encoded by PRDB01000001_1_428 or PRDB01000010_1_111 or PRDB01000010_1_174.

2-chlorobenzoate degradation
- H+ + O2 + NADH + 2-Chlorobenzoate ⇌ CO2 + NAD + Catechol + Cl- in the cytosol. 2-chlorobenzoate,NADH:oxygen oxidoreductase (1,2-hydroxylating, dechlorinating, decarboxylating) (EC 1.14.12.13), encoded by PRDB01000007_1_123.

photosynthesis light reactions
- H+ + NADP + 2 Reducedferredoxin → NADPH + 2 Oxidizedferredoxin in the cytosol. Ferredoxin:NADP+ oxidoreductase (EC 1.18.1.2), encoded by PRDB01000001_1_105.

NADPH to cytochrome c oxidase via plastocyanin
- H+ + NADP + 2 Reducedferredoxin → NADPH + 2 Oxidizedferredoxin in the cytosol. Ferredoxin:NADP+ oxidoreductase (EC 1.18.1.2), encoded by PRDB01000001_1_105.
- 8 H+ [cytosol] + O2 [cytosol] + 4 Cytochrome c2+ [cytosol] → 2 H2O [cytosol] + 4 Cytochrome c3+ [cytosol] + 4 H+ [extracellular space]. cytochrome c oxidase Complex IV (EC 7.1.1.9), encoded by PRDB01000010_1_87 and PRDB01000010_1_88.

PWY-8275
- H+ + CO2 + Acetyl-CoA + 2 Reducedferredoxin ⇌ Pyruvate + CoA + 2 Oxidizedferredoxin in the cytosol. pyruvate ferredoxin oxidoreductase (EC 1.2.7.1), no gene assigned.

PYR-ACCOA-FROX
- H+ + CO2 + Acetyl-CoA + 2 Reducedferredoxin ⇌ Pyruvate + CoA + 2 Oxidizedferredoxin in the cytosol. pyruvate ferredoxin oxidoreductase (EC 1.2.7.1), no gene assigned.

acyl carrier protein metabolism
- H2O + ACP → H+ + Phosphopantetheine + apo-ACP in the cytosol. [Acyl-carrier-protein] 4'-pantetheine-phosphohydrolase (EC 3.1.4.14), encoded by PRDB01000010_1_46.
- CoA + apo-ACP ⇌ H+ + Adenosine 3-5-bisphosphate + ACP in the cytosol. CoA:apo-[acyl-carrier-protein] pantetheinephosphotransferase (EC 2.7.8.7), encoded by PRDB01000014_1_25 or PRDB01000025_1_2.

acyl carrier protein activation
- CoA + apo-ACP ⇌ H+ + Adenosine 3-5-bisphosphate + ACP in the cytosol. CoA:apo-[acyl-carrier-protein] pantetheinephosphotransferase (EC 2.7.8.7), encoded by PRDB01000014_1_25 or PRDB01000025_1_2.

very long chain fatty acid biosynthesis I
- NADP + (R)-3-Hydroxyacyl-CoA ⇌ H+ + NADPH + 3-Oxoacyl-CoA in the cytosol. (3R)-3-Hydroxyacyl-CoA:NADP+ oxidoreductase (EC 1.1.1.36), encoded by PRDB01000001_1_455 or PRDB01000009_1_36 or PRDB01000022_1_4.

FD-NADH-OXIDO
- H+ + NAD + 2 Reduced rubredoxin ⇌ NADH + 2 Oxidized rubredoxin in the cytosol. Rubredoxin:NAD+ oxidoreductase (EC 1.18.1.3), encoded by PRDB01000007_1_125.
- H+ + NAD + 2 Reducedferredoxin → NADH + 2 Oxidizedferredoxin in the cytosol. Ferredoxin:NAD oxidoreductase (EC 1.18.1.3), encoded by PRDB01000007_1_125.

NADH to cytochrome bo oxidase electron transfer II
- H+ + NADH + Q → NAD + QH2 in the cytosol. NADH:ubiquinone oxidoreductase (EC 1.6.5.9), encoded by ((PRDB01000001_1_1200 or PRDB01000009_1_88 or PRDB01000009_1_95) and (PRDB01000001_1_1201 or PRDB01000009_1_89) and (PRDB01000001_1_1202 or PRDB01000009_1_90) and PRDB01000001_1_1203 and (PRDB01000001_1_1204 or PRDB01000009_1_91 or PRDB01000022_1_59) and (PRDB01000001_1_1205 or PRDB01000009_1_92) and PRDB01000009_1_100 and PRDB01000009_1_93 and PRDB01000009_1_94 and PRDB01000009_1_96 and PRDB01000009_1_98) or PRDB01000008_1_117.
- 5 H+ [cytosol] + O2 [cytosol] + 2 Ubiquinol-8 [cytosol] → 2 H2O [cytosol] + 5 H+ [extracellular space] + 2 Ubiquinone-8 [cytosol]. ubiquinol oxidase (H+-transporting) (EC 7.1.1.3), encoded by (PRDB01000006_1_35 or PRDB01000007_1_62 or PRDB01000008_1_11 or PRDB01000010_1_87) and PRDB01000008_1_10.

NADH to cytochrome bd oxidase electron transfer II
- H+ + NADH + Q → NAD + QH2 in the cytosol. NADH:ubiquinone oxidoreductase (EC 1.6.5.9), encoded by ((PRDB01000001_1_1200 or PRDB01000009_1_88 or PRDB01000009_1_95) and (PRDB01000001_1_1201 or PRDB01000009_1_89) and (PRDB01000001_1_1202 or PRDB01000009_1_90) and PRDB01000001_1_1203 and (PRDB01000001_1_1204 or PRDB01000009_1_91 or PRDB01000022_1_59) and (PRDB01000001_1_1205 or PRDB01000009_1_92) and PRDB01000009_1_100 and PRDB01000009_1_93 and PRDB01000009_1_94 and PRDB01000009_1_96 and PRDB01000009_1_98) or PRDB01000008_1_117.
- 4 H+ [cytosol] + O2 [cytosol] + 2 Ubiquinol-8 [cytosol] → 2 H2O [cytosol] + 4 H+ [extracellular space] + 2 Ubiquinone-8 [cytosol]. ubiquinol oxidase (EC 7.1.1.7), encoded by (PRDB01000006_1_35 or PRDB01000007_1_62 or PRDB01000008_1_11) and PRDB01000008_1_10.

nitrate reduction VIIIb (dissimilatory)
- H+ + NADH + Q → NAD + QH2 in the cytosol. NADH:ubiquinone oxidoreductase (EC 1.6.5.9), encoded by ((PRDB01000001_1_1200 or PRDB01000009_1_88 or PRDB01000009_1_95) and (PRDB01000001_1_1201 or PRDB01000009_1_89) and (PRDB01000001_1_1202 or PRDB01000009_1_90) and PRDB01000001_1_1203 and (PRDB01000001_1_1204 or PRDB01000009_1_91 or PRDB01000022_1_59) and (PRDB01000001_1_1205 or PRDB01000009_1_92) and PRDB01000009_1_100 and PRDB01000009_1_93 and PRDB01000009_1_94 and PRDB01000009_1_96 and PRDB01000009_1_98) or PRDB01000008_1_117.
- Nitrate + Ubiquinol-8 → H2O + Nitrite + Ubiquinone-8 in the cytosol. NarA (EC 1.7.5.1), encoded by (PRDB01000002_1_232 or PRDB01000007_1_112) and (PRDB01000002_1_234 or PRDB01000007_1_114) and (PRDB01000002_1_235 or PRDB01000007_1_115).

queuosine biosynthesis
- Base Q + tRNA guanine ⇌ H+ + Guanine + tRNA queuine in the cytosol. tRNA-guanine:queuine tRNA-ribosyltransferase (EC 2.4.2.29), encoded by PRDB01000010_1_48.

queuosine biosynthesis II (queuine salvage)
- Base Q + tRNA guanine ⇌ H+ + Guanine + tRNA queuine in the cytosol. tRNA-guanine:queuine tRNA-ribosyltransferase (EC 2.4.2.29), encoded by PRDB01000010_1_48.

queuosine biosynthesis III (queuosine salvage)
- Base Q + tRNA guanine ⇌ H+ + Guanine + tRNA queuine in the cytosol. tRNA-guanine:queuine tRNA-ribosyltransferase (EC 2.4.2.29), encoded by PRDB01000010_1_48.

(Kdo)2-lipid A biosynthesis I
- kdo2-lipid iva + Dodecanoyl-ACP → ACP + Lauroyl-KDO2-lipid IV(A) in the cytosol. Endotoxin Synthesis (lauroyl transferase) (EC 2.3.1.241), encoded by PRDB01000011_1_140 or PRDB01000011_1_45.
- Myristoyl-ACP + Lauroyl-KDO2-lipid IV(A) → ACP + kdo2-lipid a in the cytosol. Endotoxin Synthesis (myristoyl transferase) (EC 2.3.1.243), encoded by PRDB01000002_1_402.

nitrogen fixation II (flavodoxin)
- 16 H2O + 16 ATP + N2 + 4 Reduced flavodoxin → 16 Phosphate + 18 H+ + 2 NH3 + 16 ADP + H2 + 4 Oxidized flavodoxin in the cytosol. Reduced flavodoxin:dinitrogen oxidoreductase (ATP-hydrolysing) (EC 1.19.6.1), encoded by (PRDB01000002_1_557 or PRDB01000002_1_561) and PRDB01000002_1_558.
- L-alanine-D-glutamate ⇌ L-alanine-L-glutamate in the cytosol. L-alanyl-gamma-glutamate epimerase (EC 1.18.6.1), encoded by ((PRDB01000002_1_557 or PRDB01000002_1_561) and PRDB01000002_1_558) or PRDB01000021_1_10.